N-glycan degradation in Yersinia enterocolitica subsp enterocolitica WA 314
Subsystem of AGORA2 Yersinia enterocolitica subsp enterocolitica WA 314, a genome-scale metabolic model of Yersinia enterocolitica subsp enterocolitica WA 314, version 2.01. It holds 7 reactions and 10 genes.

1. CMP-N-acetylneuraminate:alpha-N-acetylneuraminyl-2,3-beta-D-galactoside alpha-2,8-N-acetylneuraminyltransferase
   CMP-N-acetyl-beta-neuraminate(2-) + alpha-N-acetylneuraminosyl-(2->3)-beta-D-galactosyl-(1->4)-beta-D-glucosylceramide(1-) <-> CMP + GD3 + H+  (cytosol)
   Genes: YWA314_RS18225 or WP_005167598.1

2. CMP-N-acetylneuraminate:alpha-N-acetylneuraminyl-2,3-beta-D-galactoside alpha-2,8-N-acetylneuraminyltransferase
   alpha-N-Acetylneuraminyl-2,3-beta-D-galactosyl-R + CMP-N-acetyl-beta-neuraminate(2-) <-> alpha-N-Acetylneuraminyl-2,8-alpha-N-acetylneuraminyl-2,3-beta-D- galactosyl-R + CMP + H+  (cytosol)
   Genes: YWA314_RS18225 or WP_005167598.1

3. Acylneuraminyl hydrolase
   N-acetylneuraminate + GT1b <-> GQ1 + H2O  (cytosol)
   Genes: YWA314_RS03635 or WP_005174956.1 or YWA314_RS08035 or YWA314_RS09605

4. Acylneuraminyl hydrolase
   N-acetylneuraminate + D-galactosyl-N-acylsphingosine + H+ <-> N-Acetylneuraminyl-Galactosylceramide + H2O  (cytosol)
   Genes: YWA314_RS08035 or YWA314_RS09605 or YWA314_RS03635 or WP_005174956.1

5. Dolichyl-beta-D-mannosyl-phosphate dolichylphosphohydrolase
   Dolichyl phosphate D-mannose, human liver homolog + 10 H2O <-> dolichyl phosphate(2-) + 10 H+ + 10 D-Mannose  (cytosol)
   Genes: WP_005174855.1

6. D-Galactosyl-N-acetyl-D-galactosaminyl-(N-acetylneuraminyl)-D- galactosyl-D-glucosylceramide galactohydrolase
   ganglioside GM1 + H2O <-> N-Acetyl-D-galactosaminyl-1,4-beta-N-acetylneuraminyl-2,3-alpha-D- galactosyl-1,4-beta-D-glucosylceramide + D-Galactose  (cytosol)
   Genes: YWA314_RS15365

7. UDP-alpha-D-galactose:D-galactosyl-(1->4)-beta-D-glucosyl-R 3-beta-galactosyltransferase
   D-Galactosyl-1,4-beta-D-glucosyl-R + UDP-D-galactose(2-) <-> D-Galactosyl-1,3-beta-D-galactosyl-1,4-beta-D-glucosyl-R + H+ + UDP  (cytosol)
   Genes: YWA314_RS07580 or WP_032903009.1